Skeletal Muscle ['T1(81461)'] (ACabbia/tissueModels-distance): Heparan sulfate degradation
Organism: an organism or community that the file does not name
3 reactions and 1 gene.
The model file names no subsystems; reactions are grouped by the subsystem or pathway that their identifiers have in BiGG, VMH, KEGG or MetaCyc, so a group may be only a fragment of its pathway.

1. N-acetylglucosamine-6-sulfatase, lysosomal (S6TASE1ly)
   water + heparan sulfate, free chain ⇌ proton + heparan sulfate, degradation product 1 + sulfate  (lysosome)
   Genes: HGNC:4422

2. N-acetylglucosamine-6-sulfatase, lysosomal (S6TASE2ly)
   water + heparan sulfate, degradation product 5 ⇌ proton + heparan sulfate, degradation product 6 + sulfate  (lysosome)
   Genes: HGNC:4422

3. N-acetylglucosamine-6-sulfatase, lysosomal (S6TASE3ly)
   water + heparan sulfate, degradation product 11 ⇌ proton + heparan sulfate, degradation product 12 + sulfate  (lysosome)
   Genes: HGNC:4422